pentose phosphate pathway (non-oxidative branch) II in an organism or community that the file does not name
Subsystem of Borkfalkia_sp904373255_corn_gapFilled_adapted (ParkinsonLab/Chicken_microbiome), a genome-scale metabolic model of an organism or community that the file does not name. It holds 19 reactions and 3 genes.

- PPi + D-fructose-6-phosphate => H+ + Phosphate + D-fructose-1,6-bisphosphate in the cytosol. diphosphate:D-fructose-6-phosphate 1-phosphotransferase (EC 2.7.1.90), encoded by k141_125_922_17.
- D-fructose-1,6-bisphosphate <=> Glyceraldehyde3-phosphate + Glycerone-phosphate in the cytosol. D-fructose-1,6-bisphosphate D-glyceraldehyde-3-phosphate-lyase (glycerone-phosphate-forming) (EC 4.1.2.13, 4.1.2.7), encoded by k141_194_1_912.
- Sedoheptulose 1,7-bisphosphate <=> D-Erythrose4-phosphate + Glycerone-phosphate in the cytosol. Sedoheptulose 1,7-bisphosphate D-glyceraldehyde-3-phosphate-lyase (EC 4.1.2.13, 4.1.2.7), encoded by k141_194_1_912.
- D-fructose-1-phosphate <=> D-Glyceraldehyde + Glycerone-phosphate in the cytosol. D-Fructose 1-phosphate D-glyceraldehyde-3-phosphate-lyase (EC 4.1.2.13, 4.1.2.7), encoded by k141_194_1_912.
- 1,6-di-O-phosphonato-beta-D-fructofuranose <=> Glyceraldehyde3-phosphate + Glycerone-phosphate in the cytosol. beta-D-fructose-1,6-bisphosphate D-glyceraldehyde-3-phosphate-lyase (glycerone-phosphate-forming) (EC 4.1.2.13, 4.1.2.7), encoded by k141_194_1_912.
- D-fructose-6-phosphate + Glyceraldehyde3-phosphate <=> D-Xylulose5-phosphate + D-Erythrose4-phosphate in the cytosol. D-Fructose 6-phosphate:D-glyceraldehyde-3-phosphate glycolaldehyde transferase (EC 2.2.1.1), encoded by k141_331_4567_6534.
- D-Ribulose5-phosphate <=> D-Xylulose5-phosphate in the cytosol. D-Ribulose-5-phosphate 3-epimerase (EC 5.1.3.1), no gene assigned.
- Glyceraldehyde3-phosphate + Sedoheptulose7-phosphate <=> ribose-5-phosphate + D-Xylulose5-phosphate in the cytosol. Sedoheptulose-7-phosphate:D-glyceraldehyde-3-phosphate glycolaldehyde transferase (EC 2.2.1.1), encoded by k141_331_4567_6534.
- ribose-5-phosphate <=> D-Ribulose5-phosphate in the cytosol. D-ribose-5-phosphate aldose-ketose-isomerase (EC 5.3.1.6), no gene assigned.
- alpha-D-Ribose 5-phosphate <=> D-Ribulose5-phosphate in the cytosol. D-ribose-5-phosphate aldose-ketose-isomerase (EC 5.3.1.6), no gene assigned.
- ribose-5-phosphate + Aminofructose 6-phosphate <=> Sedoheptulose7-phosphate + Iminoerythrose 4-phosphate in the cytosol. sedoheptulose-7-phosphate:D-glyceraldehyde-3-phosphate glycolaldehydetransferase (EC 2.2.1.1), encoded by k141_331_4567_6534.
- TPP + Sedoheptulose7-phosphate <=> ribose-5-phosphate + 2-(1,2-Dihydroxyethyl)-TPP in the cytosol. D-Sedoheptulose-7-phosphate:thiamin diphosphate glycolaldehydetransferase (EC 2.2.1.1), encoded by k141_331_4567_6534.
- TPP + D-Xylulose5-phosphate <=> Glyceraldehyde3-phosphate + 2-(1,2-Dihydroxyethyl)-TPP in the cytosol. D-xylulose-5-phosphate:thiamin diphosphate glycolaldehydetransferase (EC 2.2.1.1), encoded by k141_331_4567_6534.
- Glyceraldehyde3-phosphate + Sedoheptulose7-phosphate <=> D-Xylulose5-phosphate + alpha-D-Ribose 5-phosphate in the cytosol. Sedoheptulose-7-phosphate:D-glyceraldehyde-3-phosphate glycolaldehyde transferase (EC 2.2.1.1), encoded by k141_331_4567_6534.
- Glyceraldehyde3-phosphate + 6-O-phosphonato-beta-D-fructofuranose <=> D-Xylulose5-phosphate + D-Erythrose4-phosphate in the cytosol. beta-D-Fructose 6-phosphate:D-glyceraldehyde-3-phosphate glycolaldehyde transferase (EC 2.2.1.1), encoded by k141_331_4567_6534.
- Aminofructose 6-phosphate + alpha-D-Ribose 5-phosphate <=> Sedoheptulose7-phosphate + Iminoerythrose 4-phosphate in the cytosol. sedoheptulose-7-phosphate:D-glyceraldehyde-3-phosphate glycolaldehydetransferase (EC 2.2.1.1), encoded by k141_331_4567_6534.
- TPP + Sedoheptulose7-phosphate <=> 2-(1,2-Dihydroxyethyl)-TPP + alpha-D-Ribose 5-phosphate in the cytosol. D-Sedoheptulose-7-phosphate:thiamin diphosphate glycolaldehydetransferase (EC 2.2.1.1), encoded by k141_331_4567_6534.
- PPi + 6-O-phosphonato-beta-D-fructofuranose => H+ + Phosphate + 1,6-di-O-phosphonato-beta-D-fructofuranose in the cytosol. diphosphate:beta-D-fructose-6-phosphate 1-phosphotransferase (EC 2.7.1.90), encoded by k141_125_922_17.
- L-ribulose-5-phosphate <=> L-Xylulose 5-phosphate in the cytosol. Ribulose Phosphate 3 Epimerase (EC 5.1.3.1), no gene assigned.